Valine, leucine and isoleucine biosynthesis - Streptococcus pyogenes MGAS15252 (serotype M59)
KEGG pathway stg00290
Organism: Streptococcus pyogenes MGAS15252 (serotype M59) (Prokaryotes > Bacteria > Bacilli > Streptococcus)
Projected from a reference pathway through KEGG orthologs, so not all of it need apply to this organism.
Class: Metabolism > Amino acid metabolism

[Reactions]
- 3-Methyl-2-oxobutanoic acid => L-Valine. L-Valine + 2-Oxoglutarate <=> 3-Methyl-2-oxobutanoic acid + L-Glutamate (R01214, EC 2.6.1.42). Catalysed by branched-chain amino acid aminotransferase: bcaT (MGAS15252_0739).
- (S)-3-Methyl-2-oxopentanoic acid => L-Isoleucine. L-Isoleucine + 2-Oxoglutarate <=> (S)-3-Methyl-2-oxopentanoic acid + L-Glutamate (R02199, EC 2.6.1.42). Catalysed by branched-chain amino acid aminotransferase: bcaT.
- 3-Methyl-2-oxobutanoic acid <=> L-Valine. L-Valine + Pyruvate <=> 3-Methyl-2-oxobutanoic acid + L-Alanine (R01215, EC 2.6.1.66). Catalysed by alanine-synthesizing transaminase: MGAS15252_1359.
- L-Leucine <=> 4-Methyl-2-oxopentanoate. L-Leucine + 2-Oxoglutarate <=> 4-Methyl-2-oxopentanoate + L-Glutamate (R01090, EC 2.6.1.42). Catalysed by branched-chain amino acid aminotransferase: bcaT.
